cys_ana (SBRG/MetPath): Folate Metabolism
Organism: Escherichia coli str. K-12 substr. MG1655
9 reactions and 10 genes.

reaction | equation | compartment | EC | gene rule | PMID
Glycolaldehyde dehydrogenase | Glycolaldehyde + H2O + NAD+ → Glycolate + 2 H+ + NADH | cytosol | 1.2.1.21 | aldA | -
Aminomethyltransferase | 5-Formyltetrahydrofolate + H+ → H2O + 5,10-Methenyltetrahydrofolate | cytosol | 2.1.2.10 | fau | -
Methenyltetrahydrofolate cyclohydrolase | H2O + 5,10-Methenyltetrahydrofolate ⇌ 10-Formyltetrahydrofolate + H+ | cytosol | 1.5.1.15, 3.5.4.9 | folD | -
Formyltetrahydrofolate deformylase | 10-Formyltetrahydrofolate + H2O → Formate + H+ + 5,6,7,8-Tetrahydrofolate | cytosol | 3.5.1.10 | purU | -
Formate-tetrahydrofolate ligase | ATP + Formate + 5,6,7,8-Tetrahydrofolate → 10-Formyltetrahydrofolate + ADP + Phosphate | cytosol | 6.3.4.3 | - | -
Glycine Cleavage System | Glycine + NAD+ + 5,6,7,8-Tetrahydrofolate → CO2 + 5,10-Methylenetetrahydrofolate + NADH + Ammonium | cytosol | 1.4.4.2, 1.8.1.4, 2.1.2.10 | gcvH and gcvP and gcvT and lpd | -
Methylenetetrahydrofolate dehydrogenase (NADP) | 5,10-Methylenetetrahydrofolate + NADP+ ⇌ 5,10-Methenyltetrahydrofolate + NADPH | cytosol | 1.5.1.5 | folD | -
Tetrahydrofolate aminomethyltransferase | H2O + 5,10-Methenyltetrahydrofolate → 5-Formyltetrahydrofolate + H+ | cytosol | 2.1.2.10 | glyA | -
5,10-methylenetetrahydrofolate reductase (NADH) | 2 H+ + 5,10-Methylenetetrahydrofolate + NADH → 5-Methyltetrahydrofolate + NAD+ | cytosol | 1.5.1.20 | metF | -

Genes: fau, purU, aldA, gcvH, gcvP, gcvT, lpd, folD, metF, glyA